Supplementary_file_1_iZM516 (AaroncrowAries/etiZM564): Phenylalanine, tyrosine and tryptophan biosynthesis
Organism: Zymomonas mobilis subsp. mobilis ZM4 = ATCC 31821
19 reactions and 22 genes.
The model file names no subsystems; reactions are grouped by the subsystem or pathway that their identifiers have in BiGG, VMH, KEGG or MetaCyc, so a group may be only a fragment of its pathway.

reaction | equation | compartment | EC | gene rule | PMID
rxn01270: L arogenate 2 oxoglutarate aminotransferase | Oxaloacetate + Pretyrosine <-> L-Aspartate + Prephenate | cytosol | 2.6.1.78 | hisC4 [ZMO1_ZMO0562] or hisC2 [ZMO1_ZMO0421] or hisC3 [ZMO1_ZMO0560] or hisC1 [ZMO1_ZMO0002] | -
rxn01000: prephenate hydro lyase decarboxylating phenylpyruvate forming | H+ + Prephenate -> H2O + CO2 + Phenylpyruvate | cytosol | 4.2.1.51 | pheA [ZMO1_ZMO1678] | -
rxn01268: Prephenate:NAD+ oxidoreductase(decarboxylating) | NAD + Prephenate -> NADH + CO2 + p-hydroxyphenylpyruvate | cytosol | 1.3.1.12 | tyrC [ZMO1_ZMO0420] | -
rxn01269: Prephenate:NADP+ oxidoreductase(decarboxylating) | NADP + Prephenate -> NADPH + CO2 + p-hydroxyphenylpyruvate | cytosol | 1.3.1.13 | tyrC [ZMO1_ZMO0420] | -
rxn01332: Phosphoenolpyruvate D erythrose 4 phosphate C 1 carboxyvinyltransferase phosphate hydrolysing 2 carboxy 2 oxoethyl forming | H2O + Phosphoenolpyruvate + D-Erythrose4-phosphate -> Phosphate + DAHP | cytosol | 2.5.1.54 | aroH [ZMO1_ZMO0187] | -
rxn02212: 2 Dehydro 3 deoxy D arabino heptonate 7 phosphate phosphate lyase cyclyzing | DAHP -> Phosphate + 5-Dehydroquinate | cytosol | 4.2.3.4 | aroB [ZMO1_ZMO0593] | -
rxn02213: 3-Dehydroquinate hydro-lyase | 5-Dehydroquinate -> H2O + 3-Dehydroshikimate | cytosol | 4.2.1.10 | aroD [ZMO1_ZMO0737] | -
rxn01740: Shikimate NADP plus 3 oxidoreductase | NADP + Shikimate <-> NADPH + H+ + 3-Dehydroshikimate | cytosol | 1.1.1.25, 1.1.1.282 | aroE [ZMO1_ZMO0041] | -
rxn01739: ATP:shikimate 3-phosphotransferase | ATP + Shikimate <-> ADP + H+ + 3-phosphoshikimate | cytosol | 2.7.1.71 | aroK [ZMO1_ZMO0594] | -
rxn02476: Phosphoenolpyruvate 3 phosphoshikimate 5 O 1 carboxyvinyl transferase | Phosphoenolpyruvate + 3-phosphoshikimate <-> Phosphate + 5-O--1-Carboxyvinyl-3-phosphoshikimate | cytosol | 2.5.1.19 | aroA [ZMO1_ZMO1796] | -
rxn01255: 5 O 1 Carboxyvinyl 3 phosphoshikimate phosphate lyase chorismate forming | 5-O--1-Carboxyvinyl-3-phosphoshikimate -> Phosphate + Chorismate | cytosol | 4.2.3.5 | aroC [ZMO1_ZMO1693] | -
rxn00726: chorismate pyruvate lyase amino accepting anthranilate forming | NH3 + Chorismate -> H2O + Pyruvate + H+ + Anthranilate | cytosol | 4.1.3.27 | trpE [ZMO1_ZMO0468] and trpG [ZMO1_ZMO0201] | -
rxn00791: N 5 Phospho D ribosylanthranilate pyrophosphate phosphoribosyl transferase | Anthranilate + PRPP -> PPi + H+ + N-5-phosphoribosyl-anthranilate | cytosol | 2.4.2.18 | trpD [ZMO1_ZMO0200] | -
rxn02508: N-(5-Phospho-beta-D-ribosyl)anthranilate ketol-isomerase | N-5-phosphoribosyl-anthranilate <-> 1-(2-carboxyphenylamino)-1-deoxyribulose 5-phosphate | cytosol | 5.3.1.24 | trpF [ZMO1_ZMO0586] | -
rxn02507: 1 2 Carboxyphenylamino 1 deoxy D ribulose 5 phosphate carboxy lyasecyclizing | H+ + 1-(2-carboxyphenylamino)-1-deoxyribulose 5-phosphate -> H2O + CO2 + Indoleglycerol phosphate | cytosol | 4.1.1.48 | trpC [ZMO1_ZMO0545] | -
rxn01682: 1S 2R 1 C indol 3 ylglycerol 3 phosphate D glyceraldehyde 3 phosphate lyase | Indoleglycerol phosphate <-> g3p_c + indol | cytosol | 4.1.2.8 | (trpA [ZMO1_ZMO0584] and trpB [ZMO1_ZMO0585]) or hemB [ZMO1_ZMO1879] | -
rxn00474: L serine hydro lyase adding indole L tryptophan forming | L-Serine + indol -> H2O + L-Tryptophan | cytosol | 4.2.1.122 | (trpB [ZMO1_ZMO0585] and trpA [ZMO1_ZMO0584]) or hemB [ZMO1_ZMO1879] | -
rxn00727: Chorismate pyruvate-lyase (amino-accepting) | L-Glutamine + Chorismate -> Pyruvate + L-Glutamate + H+ + Anthranilate | cytosol | 4.1.3.27 | trpG [ZMO1_ZMO0201] and trpE [ZMO1_ZMO0468] | -
rxn01256: Chorismate pyruvatemutase | Chorismate -> Prephenate | cytosol | 5.4.99.5 | ZMO1_ZMO0563 | -

Genes: trpB, trpA, hemB, trpE, trpG, trpD, pheA, aroC, ZMO1_ZMO0563, tyrC, hisC4, hisC2, hisC3, hisC1, aroH, aroK, aroE, aroB, aroD, aroA, trpC, trpF